One subsystem of SRR9219822.asm1 (Gibbons-Lab/2021_microbiome_course_data), a genome-scale metabolic model of an organism or community that the file does not name: 10 reactions and 8 genes.
The model file names no subsystems; reactions are grouped by the subsystem or pathway that their identifiers have in BiGG, VMH, KEGG or MetaCyc, so a group may be only a fragment of its pathway.

- H2O + Lactose-6-phosphate ⇌ D-Galactose 6-phosphate + Beta-D-Glucose in the cytosol. 6-phospho-beta-galactosidase, encoded by k141_81_55.
- ATP + Beta-D-Glucose → ADP + Beta D glucose 6 phosphate + H+ in the cytosol. ATP D-glucose 6-phosphotransferase, encoded by k141_307_30.
- Arbutin 6-phosphate + H2O → Beta D glucose 6 phosphate + Hydroquinone in the cytosol. Arbutin 6-phosphate glucohydrolase, encoded by k141_133_24.
- Acetate + ATP → Acetyl adenylate + Diphosphate in the cytosol. Acetate CoA ligase AMP-forming, encoded by k141_163_112.
- Acetyl adenylate + Coenzyme A ⇌ Acetyl-CoA + AMP in the cytosol. Acetyl adenylate CoA ligase AMP-forming, encoded by k141_163_112.
- ATP + D-Glucose → ADP + D-Glucose 6-phosphate + H+ in the cytosol. Hexokinase (D-glucose:ATP), encoded by k141_307_30.
- ATP + D-Fructose → ADP + D-Fructose 6-phosphate + H+ in the cytosol. Hexokinase (D-fructose:ATP), encoded by k141_161_24.
- ATP + Deamino-NAD+ + Ammonium → AMP + Nicotinamide adenine dinucleotide + Diphosphate + H+ in the cytosol. NAD synthase (nh3), encoded by k141_163_48.
- ATP + D-Ribose → ADP + Alpha-D-Ribose 5-phosphate + H+ in the cytosol. Ribokinase reversible, encoded by k141_74_6.
- ATP + D-Tagatose 6-phosphate → ADP + D-Tagatose 1,6-biphosphate + H+ in the cytosol. Tagatose-6-phosphate kinase, encoded by k141_161_22.

Subsystem: Carbohydrate Metabolism